Butanoate metabolism in an organism or community that the file does not name
Subsystem of Flavobacterium_sp_S21_bc17_testmultiplegenomes (TheMEMOLab/SalmonMicrobialGenomeAtlas_SMGA), a genome-scale metabolic model of an organism or community that the file does not name. It holds 6 reactions and 11 genes.

1. glutaryl-CoA dehydrogenase (GLUTCOADH2)
   FAD + glutaryl-CoA(5-) + H+ -> crotonoyl-CoA(4-) + CO2 + FADH2  (cytosol)
   Genes: (Flavobacterium_sp._S21_bc17__testmultiplegenomes.RAST.CDS.2978 or Flavobacterium_sp._S21_bc17__testmultiplegenomes.RAST.CDS.1285) or Flavobacterium_sp._S21_bc17__testmultiplegenomes.RAST.CDS.87

2. acyl-CoA dehydrogenase (butanoyl-CoA) (ACOAD1), EC 1.3.1.44, 1.3.1.9, 1.3.99.2
   crotonoyl-CoA(4-) + H+ + NADH <-> Butanoyl-CoA + NAD+  (cytosol)
   Genes: Flavobacterium_sp._S21_bc17__testmultiplegenomes.RAST.CDS.2448

3. acyl-CoA dehydrogenase (butanoyl-CoA) (ACOAD1f), EC 1.3.3.6, 1.3.8.1, 1.3.8.7
   Butanoyl-CoA + FAD <-> crotonoyl-CoA(4-) + FADH2  (cytosol)
   Genes: Flavobacterium_sp._S21_bc17__testmultiplegenomes.RAST.CDS.347 or (Flavobacterium_sp._S21_bc17__testmultiplegenomes.RAST.CDS.2978 or Flavobacterium_sp._S21_bc17__testmultiplegenomes.RAST.CDS.1285)

4. Hydroxymethylglutaryl-CoA lyase (HMGL), EC 4.1.3.4
   Hydroxymethylglutaryl-CoA -> Acetoacetate + Acetyl-CoA  (cytosol)
   Genes: Flavobacterium_sp._S21_bc17__testmultiplegenomes.RAST.CDS.950

5. acetoacetyl-CoA reductase reversible (PHPB2i)
   Acetoacetyl-CoA + H+ + NADPH -> (S)-3-hydroxybutanoyl-CoA(4-) + NADP+  (cytosol)
   Genes: Flavobacterium_sp._S21_bc17__testmultiplegenomes.RAST.CDS.2333 or Flavobacterium_sp._S21_bc17__testmultiplegenomes.RAST.CDS.2431 or Flavobacterium_sp._S21_bc17__testmultiplegenomes.RAST.CDS.2307

6. succinate-semialdehyde dehydrogenase (NAD), reversible (SSALxr)
   H2O + NAD+ + Succinic semialdehyde <-> 2 H+ + NADH + Succinate  (cytosol)
   Genes: Flavobacterium_sp._S21_bc17__testmultiplegenomes.RAST.CDS.1763 or Flavobacterium_sp._S21_bc17__testmultiplegenomes.RAST.CDS.2022

Genes: Flavobacterium_sp._S21_bc17__testmultiplegenomes.RAST.CDS.2448, Flavobacterium_sp._S21_bc17__testmultiplegenomes.RAST.CDS.347, Flavobacterium_sp._S21_bc17__testmultiplegenomes.RAST.CDS.2978, Flavobacterium_sp._S21_bc17__testmultiplegenomes.RAST.CDS.1285, Flavobacterium_sp._S21_bc17__testmultiplegenomes.RAST.CDS.87, Flavobacterium_sp._S21_bc17__testmultiplegenomes.RAST.CDS.950, Flavobacterium_sp._S21_bc17__testmultiplegenomes.RAST.CDS.2333, Flavobacterium_sp._S21_bc17__testmultiplegenomes.RAST.CDS.2431, Flavobacterium_sp._S21_bc17__testmultiplegenomes.RAST.CDS.2307, Flavobacterium_sp._S21_bc17__testmultiplegenomes.RAST.CDS.1763, Flavobacterium_sp._S21_bc17__testmultiplegenomes.RAST.CDS.2022